Lipopolysaccharide biosynthesis in Campylobacter jejuni subsp. jejuni 00-2425
Subsystem of 1357994.3 (emmamglass/PATHGENN), a genome-scale metabolic model of Campylobacter jejuni subsp. jejuni 00-2425. It holds 21 reactions and 24 genes.
The model file names no subsystems; reactions are grouped by the subsystem or pathway that their identifiers have in BiGG, VMH, KEGG or MetaCyc, so a group may be only a fragment of its pathway.
Identifiers like cje:Cj0647 are KEGG genes, often of other species, which seem to stand in for this genome's matching genes.

reaction | equation | compartment | EC | gene rule | PMID
rxn32365_c: 2-Dehydro-3-deoxy-D-octonate-8-phosphate | D-Arabinose5-phosphate + H2O + Phosphoenolpyruvate -> 3-Deoxy-D-manno-octulosonate8-phosphate + Phosphate | cytosol | 2.5.1.55, 4.1.2.16 | cje:Cj0384c | -
rxn32076_c: 3-Deoxy-Manno-Octulosonate-8-Phosphatase | H2O + 3-Deoxy-D-manno-octulosonate8-phosphate -> Phosphate + KDO | cytosol | 3.1.3.45 | cje:Cj0647 | -
rxn02405_c: CTP:3-deoxy-D-manno-octulosonate cytidylyltransferase | CTP + KDO -> CMP-KDO + PPi + H+ | cytosol | 2.7.7.38 | cje:Cj0813 | -
rxn03439_c: Cmp-3-Deoxy-D-Manno-Oct-2-Ulosonate:(Kdo)-Lipid Iva 3-Deoxy-D-Manno-Oct-2-Ulosonate Transferase | KDO-lipid IV(A) + CMP-KDO <-> kdo2-lipid iva + CMP + H+ | cytosol | 2.4.99.13 | ntn:D5366_02860 or cje:Cj0707 or hhl:Halha_2401 or hor:Hore_18890 | -
rxn20026_c: LAUROYLACYLTRAN-RXN | kdo2-lipid iva + Dodecanoyl-ACP <-> Lauroyl-KDO2-lipid IV(A) + ACP | cytosol | 2.3.1.-, 2.3.1.241 | cje:Cj1134 | -
rxn06723_c: (3R)-3-Hydroxymyristoyl-[Acyl-Carrier Protein]:Udp-3-O-[(3R)-3-Hydroxymyristoyl]-Alpha-D-Glucosamine N-Acetyltransferase | UDP-2,3-bis(3-hydroxytetradecanoyl)glucosamine + ACP <-> UDP-3-O-(beta-hydroxymyristoyl)-D-glucosamine + HMA | cytosol | 2.3.1.191 | cje:Cj0576 | -
rxn31098_c: LpxC deacetylase | UDP-3-O-(beta-hydroxymyristoyl)-N-acetylglucosamine + H2O <-> Acetate + UDP-3-O-(beta-hydroxymyristoyl)-D-glucosamine | cytosol | 3.5.1.108 | bhp:BHAMNSH16_10135 or cjp:A911_00635 | -
rxn06729_c: (R)-3-Hydroxytetradecanoly-[Acyl-Carrier-Protein]:Udp-N-Acetyl-Glucosamine 3-O-(3-Hydroxytetradecanoyl)Transferase | UDP-N-acetylglucosamine + H+ + HMA <-> UDP-3-O-(beta-hydroxymyristoyl)-N-acetylglucosamine + ACP | cytosol | 2.3.1.129 | bdz:DOM22_13965 or cjj:CJJ81176_0301 | -
rxn03182_c: Cmp-3-Deoxy-D-Manno-Oct-2-Ulosonate:Lipid Iva 3-Deoxy-D-Manno-Oct-2-Ulosonate Transferase | Lipid IV(A) + CMP-KDO <-> KDO-lipid IV(A) + CMP + H+ | cytosol | 2.4.99.12 | ntn:D5366_02860 or cje:Cj0707 or hhl:Halha_2401 or hor:Hore_18890 | -
rxn20046_c: Udp-2,3-Diacylglucosamine Pyrophosphatase | UDP-2,3-bis(3-hydroxytetradecanoyl)glucosamine + H2O -> Lipid X + 2 H+ + UMP | cytosol | 3.6.1.54 | cjej:N564_00270 | -
rxn03159_c: Udp-2,3-Bis(3-Hydroxytetradecanoyl)Glucosamine:2,3-Bis-(3-Hydroxytetradecanoyl)-Alpha-D-Glucosaminyl-1-Phosphate 2,3-Bis(3-Hydroxytetradecanoyl)-Glucosaminyltransferase | UDP-2,3-bis(3-hydroxytetradecanoyl)glucosamine + Lipid X <-> Lipid A disaccharide + UDP | cytosol | 2.4.1.182 | bacc:BRDCF_p905 or cje:Cj0288c | -
rxn27286_c: Lipid-A 4'-Kinase | ATP + Lipid A disaccharide <-> ADP + H+ + Lipid IV(A) | cytosol | 2.7.1.130 | cje:Cj0811 | -
rxn13947_c: sedoheptulose 7-phosphate isomerase | Sedoheptulose7-phosphate <-> D-Glycero-D-manno-heptose7-phosphate | cytosol | 5.3.1.28 | cje:Cj1149c or cje:Cj1424c | -
rxn13941_c: D-glycero-D-manno-heptose 7-phosphate kinase | ATP + D-Glycero-D-manno-heptose7-phosphate <-> ADP + H+ + D-Glycero-D-manno-heptose1-7-bisphosphate | cytosol | 2.7.1.167 | cje:Cj1150c | -
rxn03919_c: D-Glycero-Beta-D-Manno-Heptose 1,7-Bisphosphate 7-Phosphohydrolase | D-Glycero-D-manno-heptose1-7-bisphosphate + H2O <-> D-Glycero-D-manno-heptose1-phosphate + Phosphate | cytosol | 3.1.3.82 | cje:Cj1152c | -
rxn13940_c: D-glycero-D-manno-hepose 1-phosphate adenyltransferase | ATP + D-Glycero-D-manno-heptose1-phosphate -> PPi + ADP-D-glycero-D-manno-heptose | cytosol | 2.7.7.70 | cje:Cj1150c | -
rxn03511_c: ADP-D-glycero-D-manno-heptose 6-epimerase | ADP-D-glycero-D-manno-heptose <-> ADP-L-glycero-D-manno-heptose | cytosol | 5.1.3.20 | cje:Cj1151c | -
rxn16611_c: D-glycero-alpha-D-manno-heptose 7-phosphate aldose-ketose-isomerase | Sedoheptulose7-phosphate <-> (5R)-5-[(1R)-1-hydroxy-2-(phosphonatooxy)ethyl]-alpha-D-lyxopyranose | cytosol | 5.3.1.28 | cje:Cj1149c or cje:Cj1424c | -
rxn16612_c: ATP:D-glycero-alpha-D-manno-heptose 7-phosphate 1-phosphotransferase | ATP + (5R)-5-[(1R)-1-hydroxy-2-(phosphonatooxy)ethyl]-alpha-D-lyxopyranose <-> (5R)-5-[(1R)-1-hydroxy-2-(phosphonatooxy)ethyl]-1-O-phosphonato-alpha-D-lyxopyranose + ADP + H+ | cytosol | 2.7.1.168 | cje:Cj1425c | -
rxn16613_c: D-Glycero-Alpha-D-Manno-Heptose 1,7-Bisphosphate 7-Phosphohydrolase | (5R)-5-[(1R)-1-hydroxy-2-(phosphonatooxy)ethyl]-1-O-phosphonato-alpha-D-lyxopyranose + H2O <-> 1-O-phosphonato-D-glycero-alpha-D-manno-heptopyranose + Phosphate | cytosol | 3.1.3.83 | cje:Cj1152c | -
rxn16614_c: Gtp:D-Glycero-Alpha-D-Manno-Heptose 1-Phosphate Guanylyltransferase | GTP + 1-O-phosphonato-D-glycero-alpha-D-manno-heptopyranose <-> GDP-D-alpha-D-heptose + PPi | cytosol | 2.7.7.71 | cje:Cj1423c | -

Genes: cje:Cj0813, cje:Cj1134, ntn:D5366_02860, cje:Cj0707, hhl:Halha_2401, hor:Hore_18890, cje:Cj0384c, cjej:N564_00270, cje:Cj0576, cje:Cj1149c, cje:Cj1424c, bacc:BRDCF_p905, cje:Cj0288c, bhp:BHAMNSH16_10135, cjp:A911_00635, cje:Cj1152c, cje:Cj0811, cje:Cj1151c, cje:Cj1425c, cje:Cj1150c, cje:Cj1423c, bdz:DOM22_13965, cjj:CJJ81176_0301, cje:Cj0647